763034.3 (emmamglass/ProbioticsAndWomensHealth): Steroid hormone biosynthesis
Organism: Bacteroides fluxus YIT 12057
3 reactions and 4 genes.
The model file names no subsystems; reactions are grouped by the subsystem or pathway that their identifiers have in BiGG, VMH, KEGG or MetaCyc, so a group may be only a fragment of its pathway.
Gene identifiers with a prefix, such as bip:Bint_1411, appear to be sequence matches in KEGG and can belong to other species.

- Estrone 3-sulfate + H2O → Estrone + Sulfate + H+ in the cytosol. Estrone 3-sulfate sulfohydrolase (EC 3.1.6.1, 3.1.6.2), encoded by bip:Bint_1411 or ciu:G4D55_14905 or phl:KKY_3091.
- 5alpha-Pregnane-3,20-dione + NADP ⇌ Progesterone + NADPH + H+ in the cytosol. 5alpha-pregnane-3,20-dione:NADP+ 5-oxidoreductase (EC 1.3.1.22, 1.3.1.30), encoded by bun:Bun01g_37690.
- DOC + NADPH + H+ ⇌ Allopregnane-21-ol-3,20-dione + NADP in the cytosol. 5alpha-Dihydrodeoxycorticosterone:NADP+ 5-oxidoreductase (EC 1.3.1.30), encoded by bun:Bun01g_37690.

Genes: bip:Bint_1411, ciu:G4D55_14905, phl:KKY_3091, bun:Bun01g_37690